One subsystem of Generated by homology with MetaCyc database (JunGeng/Microbiota-D3), a genome-scale metabolic model of an organism or community that the file does not name: 4 reactions and 5 genes.

1. citrate synthase, EC 2.3.3.16, 2.3.3.1
   acetyl-CoA + oxaloacetate + H2O => citrate + coenzyme A + H+  (system)
   Genes: WP_008120074.1 or WP_008120970.1

2. 2,3-bisphosphoglycerate-independent phosphoglycerate mutase;2,3-bisphosphoglycerate-dependent phosphoglycerate mutase;cofactor-independent phosphoglycerate mutase, EC 5.4.2.12
   2-phospho-D-glycerate <=> 3-phospho-D-glycerate  (system)
   Genes: WP_022361601.1

3. enolase;phosphoglycerate enolase;phosphopyruvate hydratase, EC 4.2.1.11
   2-phospho-D-glycerate <=> phosphoenolpyruvate + H2O  (system)
   Genes: WP_040892983.1

4. isocitrate dehydrogenase;NADP-dependent isocitrate dehydrogenase;NADP+-dependent isocitrate dehydrogenase, EC 1.1.1.42
   NADP+ + D-threo-isocitrate <=> 2-oxoglutarate + CO2 + NADPH  (system)
   Genes: WP_008120134.1

Subsystem: ethylene biosynthesis V (engineered)